resolvin D biosynthesis in Nostoc punctiforme
Subsystem of Nostoc-punctiforme (paromita98/RECONSTRUCTION-OF-GENOME-SCALE-METABOLIC-MODEL), a genome-scale metabolic model of Nostoc punctiforme. It holds 5 reactions and 2 genes.

reaction | equation | compartment | EC | gene rule | PMID
Arachidonate:oxygen 15-oxidoreductase | O2 + Arachidonate → 15(S)-HPETE | cytosol | 1.13.11.33 | NC_010628_1_8104099_8105916 | -
Arachidonate:oxygen 5-oxidoreductase | O2 + Arachidonate → 5(S)-HPETE | cytosol | 1.13.11.34 | NC_010628_1_664125_662707 or NC_010628_1_8104099_8105916 | -
arachidonate:oxygen 5-oxidoreductase | 5(S)-HPETE → H2O + LTA4 | cytosol | 1.13.11.34 | NC_010628_1_664125_662707 or NC_010628_1_8104099_8105916 | -
Linoleate:oxygen 13-oxidoreductase | O2 + Linoleate → 13(S)-HPODE | cytosol | 1.13.11.12 | NC_010628_1_8104099_8105916 | -
Arachidonate 5-lipoxygenase | O2 + Arachidonate → H2O + LTA4 | cytosol | 1.13.11.34 | NC_010628_1_664125_662707 or NC_010628_1_8104099_8105916 | -

Genes: NC_010628_1_8104099_8105916, NC_010628_1_664125_662707